Glycerophospholipid metabolism in an organism or community that the file does not name
Subsystem of ModelinRefCondition_pgp180_c (bgoli/cbmpy-dev), a genome-scale metabolic model of an organism or community that the file does not name. It holds 24 reactions.
The model file names no subsystems; reactions are grouped by the subsystem or pathway that their identifiers have in BiGG, VMH, KEGG or MetaCyc, so a group may be only a fragment of its pathway.

1. glycerol-3-phosphate acyltransferase (C16_1), EC 2.3.1.15
   cis-hexadec-9-enoyl-[acyl-carrier protein] (n-C16_1) + Glycerol 3-phosphate → acyl carrier protein + 1-hexadec-9-enoyl-sn-glycerol 3-phosphate  (cytosol)

2. 1-hexadec-7-enoyl-sn-glycerol 3-phosphate O-acyltransferase (n-C16_1), EC 2.3.1.51
   cis-hexadec-9-enoyl-[acyl-carrier protein] (n-C16_1) + 1-hexadec-9-enoyl-sn-glycerol 3-phosphate → acyl carrier protein + 1,2-dihexadec-9-enoyl-sn-glycerol 3-phosphate  (cytosol)

3. Phosphatidate phosphatase (n-C16_1)
   H2O + 1,2-dihexadec-9-enoyl-sn-glycerol 3-phosphate → Phosphate + 1,2-Diacyl-sn-glycerol (dihexadec-9-enoyl, n-C16_1)  (cytosol)

4. CDP-diacylglycerol synthetase (n-C16_1), EC 2.7.7.41
   H+ + 1,2-dihexadec-9-enoyl-sn-glycerol 3-phosphate + CTP → Diphosphate + CDP-1,2-dihexadec-9-enoylglycerol  (cytosol)

5. Phosphatidylglycerol synthase (n-C16_1), EC 2.7.8.5
   CDP-1,2-dihexadec-9-enoylglycerol + Glycerol 3-phosphate → H+ + CMP + Phosphatidylglycerophosphate (dihexadec-9-enoyl, n-C16_1)  (cytosol)

6. phosphatidylglycerol phosphate phosphatase (n-C16_1), EC 3.1.3.27
   H2O + Phosphatidylglycerophosphate (dihexadec-9-enoyl, n-C16_1) → Phosphate + Phosphatidylglycerol (dihexadec-9-enoyl, n-C16_1)  (cytosol)

7. glycerol-3-phosphate acyltransferase (C16_0), EC 2.3.1.15
   Palmitoyl-ACP (n-C16_0ACP) + Glycerol 3-phosphate → acyl carrier protein + 1-hexadecanoyl-sn-glycerol 3-phosphate  (cytosol)

8. 1-hexadecanoyl-sn-glycerol 3-phosphate O-acyltransferase (n-C16_0), EC 2.3.1.51
   Palmitoyl-ACP (n-C16_0ACP) + 1-hexadecanoyl-sn-glycerol 3-phosphate → acyl carrier protein + 1,2-dihexadecanoyl-sn-glycerol 3-phosphate  (cytosol)

9. CDP-diacylglycerol synthetase (n-C16_0), EC 2.7.7.41
   H+ + 1,2-dihexadecanoyl-sn-glycerol 3-phosphate + CTP → Diphosphate + CDP-1,2-dihexadecanoylglycerol  (cytosol)

10. Phosphatidylglycerol synthase (n-C16_0), EC 2.7.8.5
   CDP-1,2-dihexadecanoylglycerol + Glycerol 3-phosphate → H+ + CMP + Phosphatidylglycerophosphate (dihexadecanoyl, n-C16_0)  (cytosol)

11. phosphatidylglycerol phosphate phosphatase (n-C16_0), EC 3.1.3.27
   H2O + Phosphatidylglycerophosphate (dihexadecanoyl, n-C16_0) → Phosphate + Phosphatidylglycerol (dihexadecanoyl, n-C16_0)  (cytosol)

12. Phosphatidate phosphatase (n-C16_0), EC 3.1.3.4
   H2O + 1,2-dihexadecanoyl-sn-glycerol 3-phosphate → Phosphate + 1,2-Diacyl-sn-glycerol (dihexadecanoyl, n-C16_0)  (cytosol)

13. glycerol-3-phosphate acyltransferase (C18_1), EC 2.3.1.15
   cis-octadec-11-enoyl-[acyl-carrier protein] (n-C18_1) + Glycerol 3-phosphate → acyl carrier protein + 1-octadec-11-enoyl-sn-glycerol 3-phosphate  (cytosol)

14. 1-octadec-7-enoyl-sn-glycerol 3-phosphate O-acyltransferase (n-C18_1), EC 2.3.1.51
   1-octadec-11-enoyl-sn-glycerol 3-phosphate + cis-octadec-11-enoyl-[acyl-carrier protein] (n-C18_1) → acyl carrier protein + 1,2-dioctadec-11-enoyl-sn-glycerol 3-phosphate  (cytosol)

15. CDP-diacylglycerol synthetase (n-C18_1), EC 2.7.7.41
   H+ + 1,2-dioctadec-11-enoyl-sn-glycerol 3-phosphate + CTP → Diphosphate + CDP-1,2-dioctadec-11-enoylglycerol  (cytosol)

16. Phosphatidylglycerol synthase (n-C18_1), EC 2.7.8.5
   CDP-1,2-dioctadec-11-enoylglycerol + Glycerol 3-phosphate → H+ + CMP + Phosphatidylglycerophosphate (dioctadec-11-enoyl, n-C18_1)  (cytosol)

17. phosphatidylglycerol phosphate phosphatase (n-C18_1), EC 3.1.3.27
   H2O + Phosphatidylglycerophosphate (dioctadec-11-enoyl, n-C18_1) → Phosphate + Phosphatidylglycerol (dioctadec-enoyl, n-C18_1)  (cytosol)

18. Phosphatidate phosphatase (n-C18_1)
   H2O + 1,2-dioctadec-11-enoyl-sn-glycerol 3-phosphate → Phosphate + 1,2-Diacyl-sn-glycerol (dioctadec-11-enoyl, n-C18_1)  (cytosol)

19. glycerol-3-phosphate acyltransferase (C18_0), EC 2.3.1.15
   Octadecanoyl-ACP (n-C18_0ACP) + Glycerol 3-phosphate → acyl carrier protein + 1-octadecanoyl-sn-glycerol 3-phosphate  (cytosol)

20. 1-octadecanoyl-sn-glycerol 3-phosphate O-acyltransferase (n-C18_0), EC 2.3.1.51
   1-octadecanoyl-sn-glycerol 3-phosphate + Octadecanoyl-ACP (n-C18_0ACP) → acyl carrier protein + 1,2-dioctadecanoyl-sn-glycerol 3-phosphate  (cytosol)

21. Phosphatidate phosphatase (n-C18_0)
   H2O + 1,2-dioctadecanoyl-sn-glycerol 3-phosphate → Phosphate + 1,2-Diacyl-sn-glycerol (dioctadecanoyl, n-C18_0)  (cytosol)

22. CDP-diacylglycerol synthetase (n-C18_0), EC 2.7.7.41
   H+ + 1,2-dioctadecanoyl-sn-glycerol 3-phosphate + CTP → Diphosphate + CDP-1,2-dioctadecanoylglycerol  (cytosol)

23. Phosphatidylglycerol synthase (n-C18_0), EC 2.7.8.5
   CDP-1,2-dioctadecanoylglycerol + Glycerol 3-phosphate → H+ + CMP + Phosphatidylglycerophosphate (dioctadecanoyl, n-C18_0)  (cytosol)

24. phosphatidylglycerol phosphate phosphatase (n-C18_0), EC 3.1.3.27
   H2O + Phosphatidylglycerophosphate (dioctadecanoyl, n-C18_0) → Phosphate + Phosphatidylglycerol (dioctadecanoyl, n-C18_0)  (cytosol)